MetaCyc:NAD de novo biosynthesis I in an organism or community that the file does not name
Subsystem of Model Exported from COBRA Toolbox (emilpaulitz/PCM), a genome-scale metabolic model of an organism or community that the file does not name. It holds 6 reactions and 2 genes.

- O2, oxygen + Aspartate + 1.56284 prot_G01342 -> Hydrogen peroxide + iminoaspartate in the chloroplast. L-aspartate:oxygen oxidoreductase (EC 1.4.3.16), encoded by ATBla_1_5G22680.
- glycerone phosphate + iminoaspartate + 22.8986 prot_G01401 -> 2 H2O, water + Orthophosphate + H+, proton + quinolinate in the chloroplast. Quinolinate synthase (EC 2.5.1.72), encoded by ATBla_1_5G49180.
- H2O, water + Adenosine 5-triphosphate + Glutamine + Deamino-NAD+ + 0.44804 prot_standard -> Adenosine 5-monophosphate + Diphosphate, Pyrophosphate + Glutamate + H+, proton + NAD+ in the chloroplast. deamido-NAD+:L-glutamine amido-ligase (AMP-forming) (EC 6.3.5.1), no gene assigned. Evidence and GPR from Uniprot or BRENDA
- 2 H+, proton + quinolinate + 5-Phosphoribosyl 1-pyrophosphate + 0.44804 prot_standard -> Diphosphate, Pyrophosphate + CO2, carbon dioxide + Nicotinic acid ribonucleotide in the chloroplast. quinolinic acid phosphoribosyltransferase (EC 2.4.2.19), no gene assigned.
- Adenosine 5-triphosphate + H+, proton + Nicotinic acid ribonucleotide + 0.44804 prot_standard -> Diphosphate, Pyrophosphate + Deamino-NAD+ in the chloroplast. ATP:nicotinamide-nucleotide adenylyltransferase (EC 2.7.7.1, 2.7.7.18), no gene assigned. Evidence and GPR from Uniprot or BRENDA
- Adenosine 5-triphosphate + Deamino-NAD+ + Ammonia + 0.44804 prot_standard -> Adenosine 5-monophosphate + Diphosphate, Pyrophosphate + H+, proton + NAD+ in the chloroplast. deamido-NAD+:ammonia ligase (AMP-forming) (EC 6.3.1.5, 6.3.5.1), no gene assigned. Evidence and GPR from Uniprot or BRENDA